Lactobacillus rhamnosus LRHMDP2 (Tjmoutinho/Lactobacillus): Geraniol degradation
Organism: Lacticaseibacillus rhamnosus LRHMDP2
3 reactions and 1 gene.
The model file names no subsystems; reactions are grouped by the subsystem or pathway that their identifiers have in BiGG, VMH, KEGG or MetaCyc, so a group may be only a fragment of its pathway.

reaction | equation | compartment | EC | gene rule | PMID
rxn07875 | H2O + NAD + Geranial ⇌ NADH + 2 H+ + Geranic acid | cytosol | 1.2.1.-, 1.2.1.86 | 1203258_._5_._peg_._1848 | -
rxn07876 | H2O + NAD + (R)-(+)-Citronellal ⇌ NADH + 2 H+ + Citronellate | cytosol | 1.2.1.- | 1203258_._5_._peg_._1848 | -
rxn07885 | H2O + NAD + (S)-(-)-Citronellal ⇌ NADH + 2 H+ + Citronellate | cytosol | 1.2.1.- | 1203258_._5_._peg_._1848 | -